Pyrimidine synthesis in Salmonella enterica subsp enterica serovar Gallinarum str 9
Subsystem of AGORA2 Salmonella enterica subsp enterica serovar Gallinarum str 9, a genome-scale metabolic model of Salmonella enterica subsp enterica serovar Gallinarum str 9, version 2.01. It holds 23 reactions and 17 genes.

- 2 ATP + L-glutamine + Water + Bicarbonate => 2 ADP + Carbamoyl phosphate + L-glutamate + 2 proton + hydrogenphosphate in the cytosol. Carbamoyl-Phosphate Synthase (Glutamine-Hydrolysing) (EC 6.3.5.5), encoded by 909947.3.75_4.peg or 909947.3.76_1.peg.
- L-aspartate + Carbamoyl phosphate => N-Carbamoyl-L-aspartate + proton + hydrogenphosphate in the cytosol. aspartate carbamoyltransferase (EC 2.1.3.2), encoded by 909947.3.4593_5.peg.
- (S)-dihydroorotate + Water <=> N-Carbamoyl-L-aspartate + proton in the cytosol. Dihydroorotase (EC 3.5.2.3), encoded by 909947.3.2108_6.peg.
- ATP + L-glutamine + Water + UTP => ADP + CTP + L-glutamate + 2 proton + hydrogenphosphate in the cytosol. CTP Synthase (Glutamine) (EC 6.3.4.2), encoded by 909947.3.3056_19.peg.
- (S)-dihydroorotate + Ubiquinone-8 => Orotate + Ubiquinol-8 in the cytosol. dihydoorotic acid dehydrogenase (quinone8) (EC 1.3.5.2), encoded by 909947.3.1029_7.peg.
- Orotate + 5-Phospho-alpha-D-ribose 1-diphosphate => Orotidine 5-phosphate + Diphosphate in the cytosol. Orotidine-5-phosphate pyrophosphate phosphoribosyltransferase (EC 2.4.2.10), encoded by 909947.3.3962_13.peg.
- proton + Orotidine 5-phosphate => Carbon dioxide + UMP in the cytosol. Orotidine-5-Phosphate Decarboxylase (EC 4.1.1.23), encoded by 909947.3.1518_14.peg.
- (S)-dihydroorotate + Menaquinone 8 => Menaquinol 8 + Orotate in the cytosol. dihydroorotic acid (menaquinone-8) (EC 1.3.5.2), encoded by 909947.3.1029_7.peg.
- ATP + Uridine => ADP + proton + UMP in the cytosol. Uridine Kinase (ATP:Uridine) (EC 2.7.1.213, 2.7.1.48), encoded by SG9_RS17130.
- Cytidine + dCTP => CMP + dCDP + proton in the cytosol. cytidine kinase (dCTP:Cytidine) (EC 2.7.1.48), encoded by SG9_RS17130.
- Cytidine + dUTP => CMP + dUDP + proton in the cytosol. cytidine kinase (dUTP:Cytidine) (EC 2.7.1.48), encoded by SG9_RS17130.
- Cytidine + dATP => CMP + dADP + proton in the cytosol. cytidine kinase (dATP:Cytidine) (EC 2.7.1.48), encoded by SG9_RS17130.
- Cytidine + dGTP => CMP + dGDP + proton in the cytosol. cytidine kinase (dGTP:Cytidine) (EC 2.7.1.48), encoded by SG9_RS17130.
- Cytidine + dTTP => CMP + dTDP + proton in the cytosol. cytidine kinase (dTTP:Cytidine) (EC 2.7.1.48), encoded by SG9_RS17130.
- GTP + Uridine => GDP + proton + UMP in the cytosol. uridine kinase (GTP:Uridine) (EC 2.7.1.48), encoded by SG9_RS17130.
- ITP(3-) + Uridine => proton + IDP(3-) + UMP in the cytosol. uridine kinase (ITP:Uridine) (EC 2.7.1.48), encoded by SG9_RS17130.
- Uridine + UTP => proton + UDP + UMP in the cytosol. uridine kinase (UTP:Uridine) (EC 2.7.1.48), encoded by SG9_RS17130.
- dCTP + Uridine => dCDP + proton + UMP in the cytosol. uridine kinase (dCTP:Uridine) (EC 2.7.1.48), encoded by SG9_RS17130.
- dUTP + Uridine => dUDP + proton + UMP in the cytosol. uridine kinase (dUTP:Uridine) (EC 2.7.1.48), encoded by SG9_RS17130.
- dATP + Uridine => dADP + proton + UMP in the cytosol. uridine kinase (dATP:Uridine) (EC 2.7.1.48), encoded by SG9_RS17130.
- dGTP + Uridine => dGDP + proton + UMP in the cytosol. uridine kinase (dGTP:Uridine) (EC 2.7.1.48), encoded by SG9_RS17130.
- dTTP + Uridine => dTDP + proton + UMP in the cytosol. uridine kinase (dTTP:Uridine) (EC 2.7.1.48), encoded by SG9_RS17130.
- alpha-D-Ribose 5-phosphate + uracil <=> Water + Pseudouridine 5-phosphate in the cytosol. yUMP synthetase (EC 4.2.1.70), encoded by (SG9_RS21845 and SG9_RS18205) or (SG9_RS07915 and SG9_RS17575 and SG9_RS13825 and SG9_RS19355 and SG9_RS16175 and SG9_RS15930).

Genes: 909947.3.4593_5.peg, 909947.3.75_4.peg, 909947.3.76_1.peg, 909947.3.3056_19.peg, 909947.3.1029_7.peg, 909947.3.2108_6.peg, 909947.3.1518_14.peg, 909947.3.3962_13.peg, SG9_RS17130, SG9_RS21845, SG9_RS18205, SG9_RS07915, SG9_RS17575, SG9_RS13825, SG9_RS19355, SG9_RS16175, SG9_RS15930